Metabolic pathways - Delftia sp. Cs1-4 (part 5 of 9)
KEGG pathway del01100
Organism: Delftia sp. Cs1-4 (Prokaryotes > Bacteria > Betaproteobacteria > Delftia)
Derived from the reference map by orthology, which does not show that the pathway is active here.

Phenylacetate degradation, phenylaxetate => acetyl-CoA/succinyl-CoA (module M00878, partly present)
1. Phenylacetic acid <=> Phenylacetyl-CoA. ATP + Phenylacetic acid + CoA <=> AMP + Diphosphate + Phenylacetyl-CoA (R02539, EC 6.2.1.30). Catalysed by phenylacetate-CoA ligase: DelCs14_0514, DelCs14_5725.
2. Phenylacetyl-CoA <=> 2-(1,2-Epoxy-1,2-dihydrophenyl)acetyl-CoA. Phenylacetyl-CoA + Oxygen + NADPH + H+ <=> 2-(1,2-Epoxy-1,2-dihydrophenyl)acetyl-CoA + H2O + NADP+ (R09838, EC 1.14.13.149). Catalysed by ring-1,2-phenylacetyl-CoA epoxidase subunit PaaA: DelCs14_5724; ring-1,2-phenylacetyl-CoA epoxidase subunit PaaB: DelCs14_5723; ring-1,2-phenylacetyl-CoA epoxidase subunit PaaC: DelCs14_5722; ring-1,2-phenylacetyl-CoA epoxidase subunit PaaD: DelCs14_5721; ring-1,2-phenylacetyl-CoA epoxidase subunit PaaE: DelCs14_5720.
3. 2-(1,2-Epoxy-1,2-dihydrophenyl)acetyl-CoA <=> 2-Oxepin-2(3H)-ylideneacetyl-CoA (R09837, EC 5.3.3.18). Catalysed by 2-(1,2-epoxy-1,2-dihydrophenyl)acetyl-CoA isomerase: DelCs14_0197, DelCs14_0512, DelCs14_2032.
4. 2-Oxepin-2(3H)-ylideneacetyl-CoA <=> 3-Oxo-5,6-dehydrosuberyl-CoA semialdehyde. Reaction R09836. No gene is listed for this step.
5. 3-Oxo-5,6-dehydrosuberyl-CoA semialdehyde <=> 3-Oxo-5,6-dehydrosuberyl-CoA. Reaction R09820. No gene is listed for this step.
6. 3-Oxo-5,6-dehydrosuberyl-CoA <=> 5-Carboxy-2-pentenoyl-CoA. 3-Oxo-5,6-dehydrosuberyl-CoA + CoA <=> 5-Carboxy-2-pentenoyl-CoA + Acetyl-CoA (R09839, EC 2.3.1.223). Catalysed by 2-(1,2-epoxy-1,2-dihydrophenyl)acetyl-CoA isomerase: DelCs14_0197, DelCs14_0512, DelCs14_2032.
7. 5-Carboxy-2-pentenoyl-CoA <=> (3S)-3-Hydroxyadipyl-CoA. 5-Carboxy-2-pentenoyl-CoA + H2O <=> (3S)-3-Hydroxyadipyl-CoA (R06942, EC 4.2.1.17). Catalysed by enoyl-CoA hydratase: DelCs14_5001.
8. (3S)-3-Hydroxyadipyl-CoA <=> 3-Oxoadipyl-CoA. (3S)-3-Hydroxyadipyl-CoA + NAD+ <=> 3-Oxoadipyl-CoA + NADH + H+ (R06941, EC 1.1.1.157). Catalysed by 3-hydroxybutyryl-CoA dehydrogenase: DelCs14_0626, DelCs14_3481, DelCs14_5318.
9. 3-Oxoadipyl-CoA <=> Succinyl-CoA. Succinyl-CoA + Acetyl-CoA <=> CoA + 3-Oxoadipyl-CoA (R00829, EC 2.3.1.16). Catalysed by acetyl-CoA acyltransferase: DelCs14_2037, DelCs14_3455, DelCs14_5118, DelCs14_5173, DelCs14_5833.

De novo pyrimidine biosynthesis, glutamine (+ PRPP) => UMP (module M00051, partly present)
1. L-Glutamine <=> Carbamoyl phosphate. 2 ATP + L-Glutamine + HCO3- + H2O <=> 2 ADP + Orthophosphate + L-Glutamate + Carbamoyl phosphate (R00575, EC 6.3.5.5). Catalysed by carbamoyl-phosphate synthase large subunit: DelCs14_1920; carbamoyl-phosphate synthase small subunit: DelCs14_1919.
2. Carbamoyl phosphate <=> N-Carbamoyl-L-aspartate. Carbamoyl phosphate + L-Aspartate <=> Orthophosphate + N-Carbamoyl-L-aspartate (R01397, EC 2.1.3.2). Catalysed by aspartate carbamoyltransferase catalytic subunit: DelCs14_4953.
3. N-Carbamoyl-L-aspartate <=> (S)-Dihydroorotate. (S)-Dihydroorotate + H2O <=> N-Carbamoyl-L-aspartate (R01993, EC 3.5.2.3). Catalysed by dihydroorotase: DelCs14_4952, DelCs14_5125.
4. (S)-Dihydroorotate <=> Orotate. (S)-Dihydroorotate + Quinone <=> Orotate + Hydroquinone (R01868, EC 1.3.5.2). Catalysed by dihydroorotate dehydrogenase: DelCs14_2811.
5. Orotate + 5-Phospho-alpha-D-ribose 1-diphosphate <=> Orotidine 5'-phosphate. Orotidine 5'-phosphate + Diphosphate <=> Orotate + 5-Phospho-alpha-D-ribose 1-diphosphate (R01870, EC 2.4.2.10). Catalysed by orotate phosphoribosyltransferase: DelCs14_0353.
6. Orotidine 5'-phosphate <=> UMP. Orotidine 5'-phosphate <=> UMP + CO2 (R00965, EC 4.1.1.23). Catalysed by orotidine-5'-phosphate decarboxylase: DelCs14_5707.

Leucine degradation, leucine => acetoacetate + acetyl-CoA (module M00036, partly present)
1. L-Leucine <=> 4-Methyl-2-oxopentanoate. L-Leucine + 2-Oxoglutarate <=> 4-Methyl-2-oxopentanoate + L-Glutamate (R01090, EC 2.6.1.42). Catalysed by branched-chain amino acid aminotransferase: DelCs14_0324.
2. 4-Methyl-2-oxopentanoate + Enzyme N6-(lipoyl)lysine => [Dihydrolipoyllysine-residue (2-methylpropanoyl)transferase] S-(3-methylbutanoyl)dihydrolipoyllysine. Reaction R07601 then R07602. No gene is listed for this step.
3. [Dihydrolipoyllysine-residue (2-methylpropanoyl)transferase] S-(3-methylbutanoyl)dihydrolipoyllysine <=> 3-Methylbutanoyl-CoA + Enzyme N6-(dihydrolipoyl)lysine. Reaction R04097. No gene is listed for this step.
4. Enzyme N6-(dihydrolipoyl)lysine <=> Enzyme N6-(lipoyl)lysine. Reaction R07618 (DelCs14_2782, DelCs14_2821, DelCs14_3326), as in step 6 of module M00009.
5. From the product of step 3: 3-Methylbutanoyl-CoA <=> 3-Methylcrotonyl-CoA. 3-Methylbutanoyl-CoA + FAD <=> 3-Methylcrotonyl-CoA + FADH2 (R04095, EC 1.3.8.4, 1.3.8.7). Catalysed by acyl-CoA dehydrogenase: DelCs14_0088, DelCs14_0201, DelCs14_3126, DelCs14_3484, DelCs14_3808; isovaleryl-CoA dehydrogenase: DelCs14_0601.
6. 3-Methylcrotonyl-CoA <=> 3-Methylglutaconyl-CoA. ATP + 3-Methylcrotonyl-CoA + HCO3- <=> ADP + Orthophosphate + 3-Methylglutaconyl-CoA (R04138, EC 6.4.1.4). Catalysed by 3-methylcrotonyl-CoA carboxylase alpha subunit: DelCs14_0622; 3-methylcrotonyl-CoA carboxylase beta subunit: DelCs14_0619.
7. 3-Methylglutaconyl-CoA <=> (S)-3-Hydroxy-3-methylglutaryl-CoA. (S)-3-Hydroxy-3-methylglutaryl-CoA <=> 3-Methylglutaconyl-CoA + H2O (R02085, EC 4.2.1.18). Catalysed by methylglutaconyl-CoA hydratase: DelCs14_0620.
8. (S)-3-Hydroxy-3-methylglutaryl-CoA <=> Acetoacetate. (S)-3-Hydroxy-3-methylglutaryl-CoA <=> Acetyl-CoA + Acetoacetate (R01360, EC 4.1.3.4). Catalysed by hydroxymethylglutaryl-CoA lyase: DelCs14_0628, DelCs14_3583, DelCs14_3774, DelCs14_3857.

NAD biosynthesis, aspartate => quinolinate => NAD (module M00115, partly present)
1. L-Aspartate <=> Iminoaspartate. L-Aspartate + Oxygen <=> Iminoaspartate + Hydrogen peroxide (R00481, EC 1.4.3.16). Catalysed by L-aspartate oxidase: DelCs14_4538. Alternatively: L-Aspartate + NAD+ <=> Iminoaspartate + NADH + H+ (R07410, EC 1.4.1.21). Catalysed by aspartate dehydrogenase: DelCs14_5572. Alternatively: L-Aspartate + NADP+ <=> Iminoaspartate + NADPH + H+ (R07407, EC 1.4.1.21). Catalysed by aspartate dehydrogenase: DelCs14_5572.
2. Iminoaspartate <=> Quinolinate. Reaction R04292. No gene is listed for this step.
3. Quinolinate <=> Nicotinate D-ribonucleotide. Nicotinate D-ribonucleotide + Diphosphate + CO2 <=> Quinolinate + 5-Phospho-alpha-D-ribose 1-diphosphate (R03348, EC 2.4.2.19). Catalysed by nicotinate-nucleotide pyrophosphorylase (carboxylating): DelCs14_1657, DelCs14_4992.
4. Nicotinate D-ribonucleotide <=> Deamino-NAD+. ATP + Nicotinate D-ribonucleotide <=> Diphosphate + Deamino-NAD+ (R03005, EC 2.7.7.1). Catalysed by bifunctional NMN adenylyltransferase/nudix hydrolase: DelCs14_0996.
5. Deamino-NAD+ <=> NAD+. ATP + Deamino-NAD+ + L-Glutamine + H2O <=> AMP + Diphosphate + NAD+ + L-Glutamate (R00257, EC 6.3.5.1). Catalysed by NAD+ synthase (glutamine-hydrolysing): DelCs14_0997, DelCs14_1976.

NAD biosynthesis, tryptophan => quinolinate => NAD (module M00912, partly present)
1. L-Tryptophan <=> L-Formylkynurenine. L-Tryptophan + Oxygen <=> L-Formylkynurenine (R00678, EC 1.13.11.11). Catalysed by tryptophan 2,3-dioxygenase: DelCs14_4517, DelCs14_4526.
2. L-Formylkynurenine <=> L-Kynurenine. L-Formylkynurenine + H2O <=> Formate + L-Kynurenine (R01959, EC 3.5.1.9). Catalysed by arylformamidase: DelCs14_4522.
3. L-Kynurenine <=> 3-Hydroxy-L-kynurenine. Reaction R01960. No gene is listed for this step.
4. 3-Hydroxy-L-kynurenine <=> 3-Hydroxyanthranilate. 3-Hydroxy-L-kynurenine + H2O <=> 3-Hydroxyanthranilate + L-Alanine (R02668, EC 3.7.1.3). Catalysed by kynureninase: DelCs14_4523.
5. 3-Hydroxyanthranilate <=> 2-Amino-3-carboxymuconate semialdehyde. Reaction R02665. No gene is listed for this step.
6. 2-Amino-3-carboxymuconate semialdehyde <=> Quinolinate. Quinolinate + H2O <=> 2-Amino-3-carboxymuconate semialdehyde (R04293). Non-enzymatic.
7. Quinolinate <=> Nicotinate D-ribonucleotide. Reaction R03348 (DelCs14_1657, DelCs14_4992), as in step 3 of module M00115.
8. Nicotinate D-ribonucleotide <=> Deamino-NAD+. Reaction R03005 (DelCs14_0996), as in step 4 of module M00115.
9. Deamino-NAD+ <=> NAD+. Reaction R00257 (DelCs14_0997, DelCs14_1976), as in step 5 of module M00115.

Thiamine biosynthesis, prokaryotes, AIR (+ DXP/glycine) => TMP/TPP (module M00895, partly present)
1. Sulfur-carrier protein <=> Adenylyl-[sulfur-carrier protein]. Reaction R07459. No gene is listed for this step.
2. Adenylyl-[sulfur-carrier protein] <=> Thiocarboxy-[sulfur-carrier protein]. Reaction R07461. No gene is listed for this step.
3. New starting compound: Glycine <=> Iminoglycine. Glycine + Oxygen <=> Iminoglycine + Hydrogen peroxide (R07463, EC 1.4.3.19). Catalysed by glycine oxidase: DelCs14_3476.
4. 1-Deoxy-D-xylulose 5-phosphate + Iminoglycine + Thiocarboxy-[sulfur-carrier protein] <=> 2-[(2R,5Z)-2-Carboxy-4-methylthiazol-5(2H)-ylidene]ethyl phosphate. 1-Deoxy-D-xylulose 5-phosphate + Iminoglycine + Thiocarboxy-[sulfur-carrier protein] <=> 2-[(2R,5Z)-2-Carboxy-4-methylthiazol-5(2H)-ylidene]ethyl phosphate + Sulfur-carrier protein + 2 H2O (R10247, EC 2.8.1.10). Catalysed by thiazole synthase: DelCs14_3478.
5. 2-[(2R,5Z)-2-Carboxy-4-methylthiazol-5(2H)-ylidene]ethyl phosphate <=> 2-(2-Carboxy-4-methylthiazol-5-yl)ethyl phosphate. Reaction R09977. No gene is listed for this step.
6. New starting compound: Aminoimidazole ribotide <=> 4-Amino-2-methyl-5-(phosphooxymethyl)pyrimidine. Aminoimidazole ribotide + S-Adenosyl-L-methionine <=> 4-Amino-2-methyl-5-(phosphooxymethyl)pyrimidine + 5'-Deoxyadenosine + L-Methionine + Formate + CO (R03472, EC 4.1.99.17). Catalysed by phosphomethylpyrimidine synthase: DelCs14_4339.
7. 4-Amino-2-methyl-5-(phosphooxymethyl)pyrimidine <=> 4-Amino-5-hydroxymethyl-2-methylpyrimidine diphosphate. ATP + 4-Amino-2-methyl-5-(phosphooxymethyl)pyrimidine <=> ADP + 4-Amino-5-hydroxymethyl-2-methylpyrimidine diphosphate (R04509, EC 2.7.4.7). Catalysed by hydroxymethylpyrimidine/phosphomethylpyrimidine kinase: DelCs14_3475, DelCs14_4964.
8. 4-Amino-5-hydroxymethyl-2-methylpyrimidine diphosphate + 2-(2-Carboxy-4-methylthiazol-5-yl)ethyl phosphate <=> Thiamin monophosphate. 4-Amino-5-hydroxymethyl-2-methylpyrimidine diphosphate + 2-(2-Carboxy-4-methylthiazol-5-yl)ethyl phosphate <=> Thiamin monophosphate + Diphosphate + CO2 (R10712, EC 2.5.1.3). Catalysed by thiamine-phosphate pyrophosphorylase: DelCs14_3479.
9. Thiamin monophosphate <=> Thiamin diphosphate. ATP + Thiamin monophosphate <=> ADP + Thiamin diphosphate (R00617, EC 2.7.4.16). Catalysed by thiamine-monophosphate kinase: DelCs14_5825.

Ubiquinone biosynthesis, prokaryotes, chorismate (+ polyprenyl-PP) => ubiquinol (module M00117, partly present)
1. Chorismate <=> 4-Hydroxybenzoate. Reaction R01302. No gene is listed for this step.
2. 4-Hydroxybenzoate + all-trans-Polyprenyl diphosphate <=> 4-Hydroxy-3-polyprenylbenzoate. all-trans-Polyprenyl diphosphate + 4-Hydroxybenzoate <=> 4-Hydroxy-3-polyprenylbenzoate + Diphosphate (R05000, EC 2.5.1.39). Catalysed by 4-hydroxybenzoate polyprenyltransferase: DelCs14_5506.
3. 4-Hydroxy-3-polyprenylbenzoate <=> 2-Polyprenylphenol. Reaction R04985. No gene is listed for this step.
4. 2-Polyprenylphenol <=> 2-Polyprenyl-6-hydroxyphenol. Reaction R08768. No gene is listed for this step.
5. 2-Polyprenyl-6-hydroxyphenol <=> 2-Polyprenyl-6-methoxyphenol. 2-Polyprenyl-6-hydroxyphenol + S-Adenosyl-L-methionine <=> 2-Polyprenyl-6-methoxyphenol + S-Adenosyl-L-homocysteine (R08769, EC 2.1.1.222). Catalysed by 2-polyprenyl-6-hydroxyphenyl methylase / 3-demethylubiquinone-9 3-methyltransferase: DelCs14_2140.
6. 2-Polyprenyl-6-methoxyphenol <=> 2-Methoxy-6-all-trans-polyprenyl-1,4-benzoquinol. Reaction R12658. No gene is listed for this step.
7. 2-Methoxy-6-all-trans-polyprenyl-1,4-benzoquinol <=> 5-Methoxy-2-methyl-3-(all-trans-polyprenyl)benzene-1,4-diol. S-Adenosyl-L-methionine + 2-Methoxy-6-all-trans-polyprenyl-1,4-benzoquinol <=> S-Adenosyl-L-homocysteine + 5-Methoxy-2-methyl-3-(all-trans-polyprenyl)benzene-1,4-diol (R09737, EC 2.1.1.201). Catalysed by demethylmenaquinone methyltransferase / 2-methoxy-6-polyprenyl-1,4-benzoquinol methylase: DelCs14_1149.
8. 5-Methoxy-2-methyl-3-(all-trans-polyprenyl)benzene-1,4-diol <=> 3-Demethylubiquinol. 5-Methoxy-2-methyl-3-(all-trans-polyprenyl)benzene-1,4-diol + Reduced acceptor + Oxygen <=> 3-Demethylubiquinol + Acceptor + H2O (R12067, EC 1.14.99.60). Catalysed by 3-demethoxyubiquinol 3-hydroxylase: DelCs14_0918.
9. 3-Demethylubiquinol <=> Ubiquinol. S-Adenosyl-L-methionine + 3-Demethylubiquinol <=> S-Adenosyl-L-homocysteine + Ubiquinol (R12657, EC 2.1.1.64). Catalysed by 2-polyprenyl-6-hydroxyphenyl methylase / 3-demethylubiquinone-9 3-methyltransferase: DelCs14_2140.

Pyridoxal phosphate biosynthesis, erythrose-4P => pyridoxal-P (module M00124, partly present)
1. D-Erythrose 4-phosphate <=> 4-Phospho-D-erythronate. Reaction R01825. No gene is listed for this step.
2. 4-Phospho-D-erythronate <=> 2-Oxo-3-hydroxy-4-phosphobutanoate. Reaction R04210. No gene is listed for this step.
3. 2-Oxo-3-hydroxy-4-phosphobutanoate <=> O-Phospho-4-hydroxy-L-threonine. O-Phospho-4-hydroxy-L-threonine + 2-Oxoglutarate <=> 2-Oxo-3-hydroxy-4-phosphobutanoate + L-Glutamate (R05085, EC 2.6.1.52). Catalysed by phosphoserine aminotransferase: DelCs14_2137.
4. O-Phospho-4-hydroxy-L-threonine <=> 2-Amino-3-oxo-4-phosphonooxybutyrate. O-Phospho-4-hydroxy-L-threonine + NAD+ <=> 2-Amino-3-oxo-4-phosphonooxybutyrate + NADH + H+ (R05681, EC 1.1.1.262). Catalysed by 4-hydroxythreonine-4-phosphate dehydrogenase: DelCs14_1105, DelCs14_1864, DelCs14_4721.
5. 2-Amino-3-oxo-4-phosphonooxybutyrate <=> 3-Amino-2-oxopropyl phosphate. 2-Amino-3-oxo-4-phosphonooxybutyrate <=> 3-Amino-2-oxopropyl phosphate + CO2 (R07406, EC 1.1.1.262). Catalysed by 4-hydroxythreonine-4-phosphate dehydrogenase: DelCs14_1105, DelCs14_1864, DelCs14_4721.
6. 3-Amino-2-oxopropyl phosphate <=> Pyridoxine phosphate. 3-Amino-2-oxopropyl phosphate + 1-Deoxy-D-xylulose 5-phosphate <=> Pyridoxine phosphate + Orthophosphate + 2 H2O (R05838, EC 2.6.99.2). Catalysed by pyridoxine 5-phosphate synthase: DelCs14_1357.
7. Pyridoxine phosphate <=> Pyridoxal phosphate. Pyridoxine phosphate + Oxygen <=> Hydrogen peroxide + Pyridoxal phosphate (R00278, EC 1.4.3.5). Catalysed by pyridoxamine 5'-phosphate oxidase: DelCs14_2867.

Tyrosine degradation, tyrosine => homogentisate (module M00044, partly present)
1. L-Tyrosine <=> 3-(4-Hydroxyphenyl)pyruvate. Reaction R00734 (DelCs14_0830, DelCs14_0156, DelCs14_1093, DelCs14_3954, DelCs14_2797, DelCs14_4516), as in step 3 of module M00025.
2. 3-(4-Hydroxyphenyl)pyruvate <=> Homogentisate. 3-(4-Hydroxyphenyl)pyruvate + Oxygen <=> Homogentisate + CO2 (R02521, EC 1.13.11.27). Catalysed by 4-hydroxyphenylpyruvate dioxygenase: DelCs14_2059, DelCs14_2361.
3. Homogentisate <=> 4-Maleylacetoacetate. Reaction R02519. No gene is listed for this step.
4. 4-Maleylacetoacetate <=> 4-Fumarylacetoacetate (R03181, EC 5.2.1.2). Catalysed by maleylacetoacetate isomerase: DelCs14_3202.
5. 4-Fumarylacetoacetate <=> Acetoacetate + Fumarate. Acetoacetate + Fumarate <=> 4-Fumarylacetoacetate + H2O (R01364, EC 3.7.1.2). Catalysed by fumarylacetoacetase: DelCs14_4658; fumarylacetoacetate (FAA) hydrolase: DelCs14_5388.

Homoprotocatechuate degradation, homoprotocatechuate => 2-oxohept-3-enedioate (module M00533, partly present)
1. 3,4-Dihydroxyphenylacetate <=> 2-Hydroxy-5-carboxymethylmuconate semialdehyde. Reaction R03303. No gene is listed for this step.
2. 2-Hydroxy-5-carboxymethylmuconate semialdehyde <=> 5-Carboxymethyl-2-hydroxymuconate. 2-Hydroxy-5-carboxymethylmuconate semialdehyde + NAD+ + H2O <=> 5-Carboxymethyl-2-hydroxymuconate + NADH + H+ (R04418, EC 1.1.1.312, 1.2.1.60). Catalysed by 5-carboxymethyl-2-hydroxymuconic-semialdehyde dehydrogenase: DelCs14_0108; 2-hydroxy-4-carboxymuconate semialdehyde hemiacetal dehydrogenase: DelCs14_1674, DelCs14_2360.
3. 5-Carboxymethyl-2-hydroxymuconate <=> 5-Carboxy-2-oxohept-3-enedioate (R04379, EC 5.3.3.10). Catalysed by 5-carboxymethyl-2-hydroxymuconate isomerase: DelCs14_0104, DelCs14_4809.
4. 5-Carboxy-2-oxohept-3-enedioate <=> 2-Hydroxyhepta-2,4-dienedioate. 5-Carboxy-2-oxohept-3-enedioate <=> 2-Hydroxyhepta-2,4-dienedioate + CO2 (R04380, EC 4.1.1.68). Catalysed by 5-oxopent-3-ene-1,2,5-tricarboxylate decarboxylase / 2-hydroxyhepta-2,4-diene-1,7-dioate isomerase: DelCs14_0109, DelCs14_0110.
5. 2-Hydroxyhepta-2,4-dienedioate <=> 2-Oxohept-3-enedioate. 2-Oxohept-3-enedioate <=> 2-Hydroxyhepta-2,4-dienedioate (R04134, EC 5.3.3.-). Catalysed by 5-oxopent-3-ene-1,2,5-tricarboxylate decarboxylase / 2-hydroxyhepta-2,4-diene-1,7-dioate isomerase: DelCs14_0109, DelCs14_0110.

Purine degradation, xanthine => urea (module M00546, partly present)
1. Xanthine <=> Urate. Reaction R02103 (DelCs14_3006, DelCs14_3005, DelCs14_0686, DelCs14_0687, DelCs14_3004), as in step 7 of module M00958.
2. Urate <=> 5-Hydroxyisourate. Urate + NADH + H+ + Oxygen <=> 5-Hydroxyisourate + NAD+ + H2O (R09514, EC 1.14.13.113). Catalysed by FAD-dependent urate hydroxylase: DelCs14_0476.
3. 5-Hydroxyisourate <=> 5-Hydroxy-2-oxo-4-ureido-2,5-dihydro-1H-imidazole-5-carboxylate. 5-Hydroxyisourate + H2O <=> 5-Hydroxy-2-oxo-4-ureido-2,5-dihydro-1H-imidazole-5-carboxylate (R06601, EC 3.5.2.17). Catalysed by 5-hydroxyisourate hydrolase: DelCs14_4563.
4. 5-Hydroxy-2-oxo-4-ureido-2,5-dihydro-1H-imidazole-5-carboxylate <=> (S)-Allantoin. Reaction R06604. No gene is listed for this step.
5. (S)-Allantoin <=> Allantoate. (S)-Allantoin + H2O <=> Allantoate (R02425, EC 3.5.2.5). Catalysed by allantoinase: DelCs14_4574.
6. Allantoate <=> Urea. Reaction R02422. No gene is listed for this step.

GABA (gamma-Aminobutyrate) shunt (module M00027, partly present)
1. L-Glutamate <=> 4-Aminobutanoate. Reaction R00261. No gene is listed for this step.
2. 4-Aminobutanoate <=> Succinate semialdehyde. 4-Aminobutanoate + 2-Oxoglutarate <=> Succinate semialdehyde + L-Glutamate (R01648, EC 2.6.1.19). Catalysed by 4-aminobutyrate aminotransferase: DelCs14_1566; 4-aminobutyrate aminotransferase / (S)-3-amino-2-methylpropionate transaminase / 5-aminovalerate transaminase: DelCs14_0139.
3. Succinate semialdehyde <=> Succinate. Succinate semialdehyde + NAD+ + H2O <=> Succinate + NADH + H+ (R00713, EC 1.2.1.16). Catalysed by succinate-semialdehyde dehydrogenase / glutarate-semialdehyde dehydrogenase: DelCs14_0102, DelCs14_0884, DelCs14_1565, DelCs14_4311. Alternatively: Succinate semialdehyde + NADP+ + H2O <=> Succinate + NADPH + H+ (R00714, EC 1.2.1.16, 1.2.1.79). Catalysed by succinate-semialdehyde dehydrogenase / glutarate-semialdehyde dehydrogenase: DelCs14_0102, DelCs14_0884, DelCs14_1565, DelCs14_4311.

C1-unit interconversion, prokaryotes (module M00140, partly present)
1. Tetrahydrofolate <=> 5,10-Methylenetetrahydrofolate. Reaction R00945 (DelCs14_1896, DelCs14_3098, DelCs14_3103), as in step 6 of module M00532.
2. 5,10-Methylenetetrahydrofolate <=> 5,10-Methenyltetrahydrofolate. 5,10-Methylenetetrahydrofolate + NADP+ <=> 5,10-Methenyltetrahydrofolate + NADPH (R01220, EC 1.5.1.5). Catalysed by methylenetetrahydrofolate dehydrogenase (NADP+) / methenyltetrahydrofolate cyclohydrolase: DelCs14_2816.
3. 5,10-Methenyltetrahydrofolate <=> 10-Formyltetrahydrofolate. 5,10-Methenyltetrahydrofolate + H2O <=> 10-Formyltetrahydrofolate + H+ (R01655, EC 3.5.4.9). Catalysed by methylenetetrahydrofolate dehydrogenase (NADP+) / methenyltetrahydrofolate cyclohydrolase: DelCs14_2816.
4. 10-Formyltetrahydrofolate <=> Tetrahydrofolate. Reaction R00943. No gene is listed for this step.

Isoleucine biosynthesis, pyruvate => 2-oxobutanoate (module M00535, partly present)
1. Pyruvate <=> (R)-2-Methylmalate. Reaction R07399. No gene is listed for this step.
2. (R)-2-Methylmalate <=> 2-Methylmaleate. (R)-2-Methylmalate <=> 2-Methylmaleate + H2O (R03896, EC 4.2.1.35). Catalysed by 3-isopropylmalate/(R)-2-methylmalate dehydratase large subunit: DelCs14_1380; 3-isopropylmalate/(R)-2-methylmalate dehydratase small subunit: DelCs14_1378.
3. 2-Methylmaleate <=> D-erythro-3-Methylmalate. 2-Methylmaleate + H2O <=> D-erythro-3-Methylmalate (R03898, EC 4.2.1.35). Catalysed by 3-isopropylmalate/(R)-2-methylmalate dehydratase large subunit: DelCs14_1380; 3-isopropylmalate/(R)-2-methylmalate dehydratase small subunit: DelCs14_1378.
4. D-erythro-3-Methylmalate <=> 2-Oxobutanoate. 2-Oxobutanoate + CO2 + NADH + H+ <=> D-erythro-3-Methylmalate + NAD+ (R00994, EC 1.1.1.85). Catalysed by 3-isopropylmalate dehydrogenase: DelCs14_1377.

Catechol ortho-cleavage, catechol => 3-oxoadipate (module M00568, partly present)
1. Catechol <=> cis,cis-Muconate. Reaction R00817. No gene is listed for this step.
2. cis,cis-Muconate <=> (S)-5-Oxo-2,5-dihydrofuran-2-acetate (R06989, EC 5.5.1.1). Catalysed by muconate cycloisomerase: DelCs14_4772.
3. (S)-5-Oxo-2,5-dihydrofuran-2-acetate <=> 2-Oxo-2,3-dihydrofuran-5-acetate (R06990, EC 5.3.3.4). Catalysed by muconolactone D-isomerase: DelCs14_4773.
4. 2-Oxo-2,3-dihydrofuran-5-acetate <=> 3-Oxoadipate. 2-Oxo-2,3-dihydrofuran-5-acetate + H2O <=> 3-Oxoadipate (R02991, EC 3.1.1.24). Catalysed by 3-oxoadipate enol-lactonase: DelCs14_4705.

Molybdenum cofactor biosynthesis, GTP => molybdenum cofactor (module M00880, partly present)
1. GTP <=> (8S)-3',8-Cyclo-7,8-dihydroguanosine 5'-triphosphate. Reaction R09394. No gene is listed for this step.
2. (8S)-3',8-Cyclo-7,8-dihydroguanosine 5'-triphosphate <=> Precursor Z. Reaction R11372. No gene is listed for this step.
3. Precursor Z <=> Molybdopterin. Precursor Z + 2 Thiocarboxy-[sulfur-carrier protein] <=> Molybdopterin + 2 Sulfur-carrier protein (R09395, EC 2.8.1.12). Catalysed by molybdopterin synthase catalytic subunit: DelCs14_1405.
4. Molybdopterin <=> Adenylated molybdopterin. ATP + Molybdopterin <=> Diphosphate + Adenylated molybdopterin (R09726, EC 2.7.7.75). Catalysed by molybdopterin adenylyltransferase: DelCs14_4333.
5. Adenylated molybdopterin <=> Molybdoenzyme molybdenum cofactor. Adenylated molybdopterin + Molybdate <=> Molybdoenzyme molybdenum cofactor + AMP + H2O (R09735, EC 2.10.1.1). Catalysed by molybdopterin molybdotransferase: DelCs14_1399, DelCs14_1964.

Thiamine salvage pathway, HMP/HET => TMP (module M00899, partly present)
1. 5-(2-Hydroxyethyl)-4-methylthiazole <=> 4-Methyl-5-(2-phosphooxyethyl)thiazole. Reaction R04448. No gene is listed for this step.
2. New starting compound: 4-Amino-5-hydroxymethyl-2-methylpyrimidine <=> 4-Amino-2-methyl-5-(phosphooxymethyl)pyrimidine. ATP + 4-Amino-5-hydroxymethyl-2-methylpyrimidine <=> ADP + 4-Amino-2-methyl-5-(phosphooxymethyl)pyrimidine (R03471, EC 2.7.1.49). Catalysed by hydroxymethylpyrimidine/phosphomethylpyrimidine kinase: DelCs14_3475, DelCs14_4964.
3. 4-Amino-2-methyl-5-(phosphooxymethyl)pyrimidine <=> 4-Amino-5-hydroxymethyl-2-methylpyrimidine diphosphate. Reaction R04509 (DelCs14_3475, DelCs14_4964), as in step 7 of module M00895.
4. 4-Amino-5-hydroxymethyl-2-methylpyrimidine diphosphate + 4-Methyl-5-(2-phosphooxyethyl)thiazole <=> Thiamin monophosphate. 4-Amino-5-hydroxymethyl-2-methylpyrimidine diphosphate + 4-Methyl-5-(2-phosphooxyethyl)thiazole <=> Diphosphate + Thiamin monophosphate (R03223, EC 2.5.1.3). Catalysed by thiamine-phosphate pyrophosphorylase: DelCs14_3479.

C10-C20 isoprenoid biosynthesis, bacteria (module M00364, partly present)
1. Dimethylallyl diphosphate + Isopentenyl diphosphate <=> Geranyl diphosphate. Dimethylallyl diphosphate + Isopentenyl diphosphate <=> Diphosphate + Geranyl diphosphate (R01658, EC 2.5.1.1). Catalysed by farnesyl diphosphate synthase: DelCs14_4447.
2. Geranyl diphosphate + Isopentenyl diphosphate <=> trans,trans-Farnesyl diphosphate. Geranyl diphosphate + Isopentenyl diphosphate <=> Diphosphate + trans,trans-Farnesyl diphosphate (R02003, EC 2.5.1.10). Catalysed by farnesyl diphosphate synthase: DelCs14_4447.
3. trans,trans-Farnesyl diphosphate + Isopentenyl diphosphate <=> Geranylgeranyl diphosphate. Reaction R02061. No gene is listed for this step.

Propanoyl-CoA metabolism, propanoyl-CoA => succinyl-CoA (module M00741, partly present)
1. Propanoyl-CoA <=> (S)-Methylmalonyl-CoA. ATP + Propanoyl-CoA + HCO3- <=> ADP + Orthophosphate + (S)-Methylmalonyl-CoA (R01859, EC 6.4.1.3). Catalysed by propionyl-CoA carboxylase alpha subunit: DelCs14_3062; propionyl-CoA carboxylase beta subunit: DelCs14_3063; acetyl-CoA/propionyl-CoA/long-chain acyl-CoA carboxylase, biotin carboxylase, biotin carboxyl carrier protein: DelCs14_0874.
2. (S)-Methylmalonyl-CoA <=> (R)-Methylmalonyl-CoA. Reaction R02765. No gene is listed for this step.
3. (R)-Methylmalonyl-CoA <=> Succinyl-CoA (R00833, EC 5.4.99.2). Catalysed by methylmalonyl-CoA mutase: DelCs14_3065.

GDP-DDmanHep biosynthesis, sedoheptulose-7P => GDP-DDmanHep (module M01028, partly present)
1. Sedoheptulose 7-phosphate <=> D-glycero-alpha-D-manno-Heptose 7-phosphate (R09769, EC 5.3.1.28). Catalysed by D-sedoheptulose 7-phosphate isomerase: DelCs14_5458.
2. D-glycero-alpha-D-manno-Heptose 7-phosphate <=> D-glycero-alpha-D-manno-Heptose 1,7-bisphosphate. Reaction R09770. No gene is listed for this step.
3. D-glycero-alpha-D-manno-Heptose 1,7-bisphosphate <=> D-glycero-alpha-D-manno-Heptose 1-phosphate. D-glycero-alpha-D-manno-Heptose 1,7-bisphosphate + H2O <=> D-glycero-alpha-D-manno-Heptose 1-phosphate + Orthophosphate (R09771, EC 3.1.3.83). Catalysed by D-glycero-D-manno-heptose 1,7-bisphosphate phosphatase: DelCs14_5227.
4. D-glycero-alpha-D-manno-Heptose 1-phosphate <=> GDP-D-glycero-alpha-D-manno-heptose. Reaction R09772. No gene is listed for this step.

Dimethylsulfoniopropionate (DMSP) degradation, demethylation pathway, DMSP => methanethiol (module M00990, partly present)
1. S,S-Dimethyl-beta-propiothetin <=> 3-(Methylthio)propanoate. Reaction R10333. No gene is listed for this step.
2. 3-(Methylthio)propanoate <=> 3-(Methylthio)propanoyl-CoA. ATP + 3-(Methylthio)propanoate + CoA <=> AMP + Diphosphate + 3-(Methylthio)propanoyl-CoA (R10820, EC 6.2.1.44). Catalysed by 3-(methylthio)propionyl---CoA ligase: DelCs14_1576, DelCs14_2030, DelCs14_3463.
3. 3-(Methylthio)propanoyl-CoA <=> 3-(Methylthio)acryloyl-CoA. 3-(Methylthio)propanoyl-CoA + Acceptor <=> 3-(Methylthio)acryloyl-CoA + Reduced acceptor (R11130, EC 1.3.99.41). Catalysed by 3-(methylsulfanyl)propanoyl-CoA dehydrogenase: DelCs14_4263, DelCs14_5176.
4. 3-(Methylthio)acryloyl-CoA <=> Methanethiol + Acetaldehyde. Reaction R10936. No gene is listed for this step.

Further reactions
  (25R)-3alpha,7alpha,12alpha-Trihydroxy-5beta-cholestan-26-oyl-CoA <=> (25S)-3alpha,7alpha,12alpha-Trihydroxy-5beta-cholestan-26-oyl-CoA (R08734, EC 5.1.99.4). Catalysed by alpha-methylacyl-CoA racemase: DelCs14_2029, DelCs14_5836.
  (25R)-3alpha,7alpha-Dihydroxy-5beta-cholestanoyl-CoA <=> (25S)-3alpha,7alpha-Dihydroxy-5beta-cholestanoyl-CoA (R08739, EC 5.1.99.4). Catalysed by alpha-methylacyl-CoA racemase: DelCs14_2029, DelCs14_5836.
  Delta7-Avenasterol <=> 5-Dehydroavenasterol. Delta7-Avenasterol + 2 Ferrocytochrome b5 + Oxygen + 2 H+ <=> 5-Dehydroavenasterol + 2 Ferricytochrome b5 + 2 H2O (R07486, EC 1.14.19.20). Catalysed by Delta7-sterol 5-desaturase: DelCs14_4887.
  Episterol <=> 5-Dehydroepisterol. Episterol + 2 Ferrocytochrome b5 + Oxygen + 2 H+ <=> 5-Dehydroepisterol + 2 Ferricytochrome b5 + 2 H2O (R07491, EC 1.14.19.20). Catalysed by Delta7-sterol 5-desaturase: DelCs14_4887.
  3-Hydroxypropionyl-CoA <=> Propenoyl-CoA. 3-Hydroxypropionyl-CoA <=> Propenoyl-CoA + H2O (R03045, EC 4.2.1.17). Catalysed by enoyl-CoA hydratase: DelCs14_5001.
  Propenoyl-CoA <=> Propanoyl-CoA. Propanoyl-CoA + NADP+ <=> Propenoyl-CoA + NADPH + H+ (R00919, EC 1.3.1.-). Catalysed by acrylyl-CoA reductase (NADPH): DelCs14_5294.
  3-Methylfumaryl-CoA <=> (3S)-Citramalyl-CoA. 3-Methylfumaryl-CoA + H2O <=> (3S)-Citramalyl-CoA (R09282, EC 4.2.1.153). Catalysed by 3-methylfumaryl-CoA hydratase: DelCs14_0200.
  Lathosterol <=> 7-Dehydrocholesterol. Lathosterol + 2 Ferrocytochrome b5 + Oxygen + 2 H+ <=> 7-Dehydrocholesterol + 2 Ferricytochrome b5 + 2 H2O (R07215, EC 1.14.19.20). Catalysed by Delta7-sterol 5-desaturase: DelCs14_4887.
  2-Hydroxymuconate <=> gamma-Oxalocrotonate (R03966, EC 5.3.2.6). Catalysed by 4-oxalocrotonate tautomerase: DelCs14_5868.
  2-Hydroxy-2,4-pentadienoate <=> 4-Hydroxy-2-oxopentanoate. 2-Hydroxy-2,4-pentadienoate + H2O <=> 4-Hydroxy-2-oxopentanoate (R02601, EC 4.2.1.80). Catalysed by 2-keto-4-pentenoate hydratase: DelCs14_0213.
  2-Hydroxy-5-methyl-cis,cis-muconate <=> 2-Oxo-5-methyl-cis-muconate (R05389, EC 5.3.2.6). Catalysed by 4-oxalocrotonate tautomerase: DelCs14_5868.
  3-Oxo-OPC8-CoA <=> OPC6-CoA. OPC6-CoA + Acetyl-CoA <=> CoA + 3-Oxo-OPC8-CoA (R07891, EC 2.3.1.16). Catalysed by acetyl-CoA acyltransferase: DelCs14_2037, DelCs14_3455, DelCs14_5118, DelCs14_5173, DelCs14_5833.
  3-Oxo-OPC6-CoA <=> OPC4-CoA. OPC4-CoA + Acetyl-CoA <=> CoA + 3-Oxo-OPC6-CoA (R07895, EC 2.3.1.16). Catalysed by acetyl-CoA acyltransferase: DelCs14_2037, DelCs14_3455, DelCs14_5118, DelCs14_5173, DelCs14_5833.
  3-Oxo-OPC4-CoA <=> (+)-7-Isojasmonic acid CoA. (+)-7-Isojasmonic acid CoA + Acetyl-CoA <=> CoA + 3-Oxo-OPC4-CoA (R07899, EC 2.3.1.16). Catalysed by acetyl-CoA acyltransferase: DelCs14_2037, DelCs14_3455, DelCs14_5118, DelCs14_5173, DelCs14_5833.
  Acetoacetyl-CoA <=> (R)-3-Hydroxybutanoyl-CoA. (R)-3-Hydroxybutanoyl-CoA + NADP+ <=> Acetoacetyl-CoA + NADPH + H+ (R01977, EC 1.1.1.36). Catalysed by acetoacetyl-CoA reductase: DelCs14_3197.
  2-Oxoglutarate <=> L-Glutamate. L-Glutamate + NADP+ + H2O <=> 2-Oxoglutarate + Ammonia + NADPH + H+ (R00248, EC 1.4.1.13, 1.4.1.3, 1.4.1.4). Catalysed by glutamate dehydrogenase (NAD(P)+): DelCs14_0212; glutamate dehydrogenase (NADP+): DelCs14_1472; glutamate synthase (NADPH) large chain: DelCs14_1056; glutamate synthase (NADPH) small chain: DelCs14_1057.
  D-Erythrose 4-phosphate + Glycerone phosphate <=> Sedoheptulose 1,7-bisphosphate. Sedoheptulose 1,7-bisphosphate <=> Glycerone phosphate + D-Erythrose 4-phosphate (R01829, EC 4.1.2.13). Catalysed by fructose-bisphosphate aldolase, class II: DelCs14_5591; fructose-bisphosphate aldolase, class I: DelCs14_2366.
  Geranylgeranyl diphosphate <=> Prephytoene diphosphate. 2 Geranylgeranyl diphosphate <=> Diphosphate + Prephytoene diphosphate (R02065, EC 2.5.1.32). Catalysed by 15-cis-phytoene synthase: DelCs14_4081.
